AGORA2 Escherichia coli KTE100: Miscellaneous
Organism: Escherichia coli KTE100
16 reactions and 29 genes.

1. ADP:alpha-D-aldose-1-phosphate adenylyltransferase (AAPAT)
   ADP + beta-L-Aldose 1-phosphate <=> ADP-aldose + phosphate  (cytosol)
   Genes: WP_001090361.1

2. Amide hydrolase (AMDH)
   Amide + H2O <=> R total + Ammonium  (cytosol)
   Genes: A1WK_RS23535 or WP_001295506.1

3. cyclic 2,3-diphosphoglycerate synthase (CSDPGS)
   2,3-bisphosphonato-D-glycerate(5-) + ATP + H+ <=> ADP + Cyclic 2,3-bisphospho-D-glycerate + phosphate  (cytosol)
   Genes: A1WK_RS06265 or WP_001219242.1

4. D-Glyceraldehyde 3-phosphate phosphatase (GLYALDPP)
   L-arginine + Glyceraldehyde 3-phosphate <=> H+ + L-N2-(2-Carboxyethyl)arginine + phosphate  (cytosol)
   Genes: WP_000357259.1 or A1WK_RS03900

5. Carboxylic Acid Dissociation (H2CO3D), EC 4.2.1.1
   CO2 + H2O <=> H+ + Bicarbonate  (cytosol)
   Genes: A1WK_RS20495 or WP_000651599.1 or WP_000658643.1 or A1WK_RS18985

6. Peptidylproline Cis-Trans-Isomerase (HMR_9492), EC 5.2.1.8
   Peptidylproline-(Omega=0) <=> Peptidylproline-(Omega=180)  (cytosol)
   Genes: WP_000861334.1

7. Aminoacyl-tRNA Aminoacylhydrolase (HMR_9522), EC 3.1.1.29
   N-Substituted-Aminoacyl-tRNA + H2O => N-Substituted-Amino-Acid + tRNA  (cytosol)
   Genes: A1WK_RS00590

8. S-Adenosyl-L-Methionine:2- (3-Carboxy-3-Aminopropyl)-L-Histidine Methyltransferase (HMR_9549), EC 2.1.1.98
   Peptide-2-[3-Carboxy-3-(Methylammonio)Propyl]-L-Histidine + S-Adenosyl-L-homocysteine + H+ <=> Peptide-2-(3-Carboxy-3-Aminopropyl)-L-Histidine + S-Adenosyl-L-methionine  (cytosol)
   Genes: WP_000068701.1

9. alcohol:NAD+ oxidoreductase (OHNADOR)
   2-Hydroxymethylnaphthalene + NAD+ <=> 2-Naphthaldehyde + H+ + NADH  (cytosol)
   Genes: A1WK_RS14570 or A1WK_RS21530 or WP_000645212.1 or A1WK_RS19045 or WP_001058802.1 or A1WK_RS01780 or A1WK_RS13250 or A1WK_RS22540

10. alcohol:NAD+ oxidoreductase (OHOR)
   1-Hydroxymethylnaphthalene + NAD+ <=> 1-Naphthaldehyde + H+ + NADH  (cytosol)
   Genes: A1WK_RS22540 or WP_001058802.1 or A1WK_RS01780 or A1WK_RS13250 or A1WK_RS21530 or A1WK_RS14570 or A1WK_RS19045 or WP_000645212.1

11. Orthophosphoric-monoester phosphohydrolase (alkaline optimum) (OPMEPH)
   H2O + Phosphate monoester <=> H+ + alcohol + phosphate  (cytosol)
   Genes: WP_016243873.1

12. NAD+:peptide-diphthamide N-(ADP-D-ribosyl)transferase (PDT)
   NAD+ + Peptide diphthamide <=> H+ + Nicotinamide + Peptide N-(ADP-D-ribosyl)diphthamide  (cytosol)
   Genes: WP_000477811.1 or A1WK_RS21190

13. primary_alcohol:NAD+ oxidoreductase (POHNADOR)
   Primary alcohol + NAD+ <=> Aldehyde + H+ + NADH  (cytosol)
   Genes: A1WK_RS22540 or WP_001058802.1 or A1WK_RS13250 or A1WK_RS01780 or A1WK_RS21530 or A1WK_RS14570 or A1WK_RS19045 or WP_000645212.1

14. [Acetyl-CoA carboxylase] phosphate phosphohydrolase (PPH)
   [Acetyl-CoA carboxylase] phosphate + H2O <=> [Acetyl-CoA carboxylase] + H+ + phosphate  (cytosol)
   Genes: WP_000482901.1

15. Peroxidase (Multiple Substrates) (PRDX), EC 1.11.1.21, 1.11.1.6, 1.11.1.7
   Hydrogen peroxide + methanol => formaldehyde + 2 H2O  (cytosol)
   Genes: (A1WK_RS11905 or A1WK_RS23605) or (WP_001199472.1 or A1WK_RS23605)

16. Secondary_alcohol:NAD+ oxidoreductase (SOHOR)
   Secondary alcohol + NAD+ <=> H+ + Ketone + NADH  (cytosol)
   Genes: WP_001058802.1 or A1WK_RS13250 or A1WK_RS01780 or A1WK_RS22540 or WP_000645212.1 or A1WK_RS19045 or A1WK_RS14570 or A1WK_RS21530

Genes: WP_001090361.1, A1WK_RS23535, WP_001295506.1, A1WK_RS06265, WP_001219242.1, WP_000357259.1, A1WK_RS03900, A1WK_RS20495, WP_000651599.1, WP_000658643.1, A1WK_RS18985, WP_000861334.1, A1WK_RS00590, WP_000068701.1, A1WK_RS14570, A1WK_RS21530, WP_000645212.1, A1WK_RS19045, WP_001058802.1, A1WK_RS01780, A1WK_RS13250, A1WK_RS22540, WP_016243873.1, WP_000477811.1, A1WK_RS21190, WP_000482901.1, A1WK_RS11905, A1WK_RS23605, WP_001199472.1